Sulfur cycle - Roseiflexus sp. RS-1
KEGG pathway rrs01320
Organism: Roseiflexus sp. RS-1 (Prokaryotes > Bacteria > Chloroflexota > Roseiflexus)
Projected from a reference pathway through KEGG orthologs, so not all of it need apply to this organism.
Class: Pathway map

Sulfur is one of the six most common chemical elements CHNOPS that constitute living organisms. This map shows a biogeochemical cycle of sulfur compounds and how different microorganisms are responsible for chemical transformations under different environments including atmospheric, hydrospheric and lithospheric environments. Details of chemical reactions and responsible enzymes are shown in map00920 for Sulfur metabolism. Here chemical transformations are represented by KEGG modules, including sulfur reduction from elemental sulfur to hydrogen sulfide by sulfur-reducing bacteria and archaea, sulfide oxidation from hydrogen sulfide to elemental sulfur by sulfur-oxidizing phototrophs, sulfur oxidataion from thiosulfate to sulfate by sulfur-oxidizing chemotrophs, dissimilatory sulfate reduction by sulfate-reducing bacteria and archaea, and assimilatory sulfate reduction by both prokaryotes and eukaryotes excluding animals.

Reactions:
  Sulfate => Adenylyl sulfate. ATP + Sulfate <=> Diphosphate + Adenylyl sulfate (R00529, EC 2.7.7.4). Catalysed by sulfate adenylyltransferase: RoseRS_3336.
  3'-Phosphoadenylyl sulfate => Sulfite. Thioredoxin + 3'-Phosphoadenylyl sulfate <=> Thioredoxin disulfide + Sulfite + Adenosine 3',5'-bisphosphate (R02021, EC 1.8.4.8). Catalysed by phosphoadenosine phosphosulfate reductase: RoseRS_0739.
  Hydrogen sulfide => L-Cysteine. O-Acetyl-L-serine + Hydrogen sulfide <=> L-Cysteine + Acetate (R00897, EC 2.5.1.47). Catalysed by cysteine synthase: RoseRS_1506.

Modules complete in this genome:
  Cysteine biosynthesis, serine => cysteine (M00021)
